AGORA2 Streptococcus intermedius F0413: Glutathione metabolism
Organism: Streptococcus intermedius F0413
8 reactions and 9 genes.

- L-cysteinylglycine + H2O -> L-cysteine + Glycine in the cytosol. Alanyl Aminopeptidase (Cys-Gly) (EC 3.4.11.1, 3.4.11.2, 3.4.11.23, 3.4.13.-, 3.4.13.18), encoded by (HMPREF9177_RS02075 or DQN42_RS05120) or HMPREF9177_RS07010.
- ATP + L-cysteine + L-glutamate -> ADP + gamma-L-Glutamyl-L-cysteine + H+ + phosphate in the cytosol. Gamma-Glutamylcysteine Synthetase (EC 6.3.2.2), encoded by HMPREF9177_RS07670.
- ATP + gamma-L-Glutamyl-L-cysteine + Glycine -> ADP + Reduced glutathione + H+ + phosphate in the cytosol. Glutathione Synthetase (EC 6.3.2.3), encoded by HMPREF9177_RS07670.
- CoA + Reduced glutathione + NADP+ <-> CoA-glutathione + NADPH in the cytosol. glutathione:NADP+ oxidoreductase (CoA-acylating), encoded by HMPREF9177_RS03020 or WP_003072951.1.
- 15(S)-HPETE(1-) + 2 Reduced glutathione <-> Oxidized glutathione + H2O + (15S)-15-Hydroxy-5,8,11-cis-13-trans-eicosatetraenoate in the cytosol. Glutathione: 15-HPETE oxidoreductase, encoded by WP_003074335.1.
- 2 Reduced glutathione + NADP+ <-> Oxidized glutathione + H+ + NADPH in the cytosol. glutathione disulfide reductase (EC 1.8.1.7), encoded by HMPREF9177_RS01045.
- 2 Reduced glutathione + Hydrogen peroxide -> Oxidized glutathione + 2 H2O in the cytosol. Glutathione Peroxidase (EC 1.11.1.9), encoded by WP_003074335.1 or WP_003074335.1.
- N1,N8-Bis(glutathionyl)spermidine + Hydroperoxide <-> H2O + ROH + Trypanothione disulfide in the cytosol. trypanothione:hydroperoxide oxidoreductase, encoded by ahpC.

Genes: HMPREF9177_RS02075, DQN42_RS05120, HMPREF9177_RS07010, HMPREF9177_RS03020, WP_003072951.1, HMPREF9177_RS07670, WP_003074335.1, HMPREF9177_RS01045, ahpC